A KEGG organism pathway
Organism: Dokdonia sp. MED134 (Prokaryotes > Bacteria > Bacteroidota > Dokdonia)
The steps and any description are KEGG's general ones. This genome's genes are matched to them by orthology.

Genes:
  mutS3 (MED134_07431): DNA mismatch repair protein MutS [K03555]
  mutS1 (MED134_04634): DNA mismatch repair protein MutS [K07456]
  mutL (MED134_01905): DNA mismatch repair protein MutL [K03572]
  MED134_03659: UvrD/REP helicase [K03657; EC 5.6.2.4]
  recJ (MED134_08956): single-stranded-DNA-specific exonuclease RecJ [K07462; EC 3.1.-.-]
  ssb1 (MED134_07956): single-stranded DNA-binding protein [K03111]
  ssb3 (MED134_10351): single-stranded DNA-binding protein [K03111]
  dnaE (MED134_07676): DNA polymerase III, alpha subunit [K02337; EC 2.7.7.7]
  dnaN1 (MED134_04199): DNA polymerase III, beta subunit [K02338; EC 2.7.7.7]
  dnaX (MED134_06494): DNA polymerase III subunit gamma/tau [K02343; EC 2.7.7.7]
  holA (MED134_03699): DNA polymerase III delta subunit [K02340; EC 2.7.7.7]
  MED134_09316: DNA polymerase III, delta' subunit [K02341; EC 2.7.7.7]
  MED134_02170: exonuclease family protein [K02342; EC 2.7.7.7]
  dnaQ (MED134_02225): DNA polymerase III, epsilon subunit [K02342; EC 2.7.7.7]
  MED134_05539: DNA polymerase III, epsilon subunit [K02342; EC 2.7.7.7]
  MED134_08176: exonuclease [K02342; EC 2.7.7.7]
  ligA (MED134_02075): DNA ligase (NAD(+)) [K01972; EC 6.5.1.2]
  MED134_03639: site-specific DNA-methyltransferase (adenine-specific) [K06223; EC 2.1.1.72]

The pathway described above: Mismatch repair - Dokdonia sp. MED134
KEGG pathway dok03430
Class: Genetic Information Processing > Replication and repair

DNA mismatch repair (MMR) is a highly conserved biological pathway that plays a key role in maintaining genomic stability. MMR corrects DNA mismatches generated during DNA replication, thereby preventing mutations from becoming permanent in dividing cells. MMR also suppresses homologous recombination and was recently shown to play a role in DNA damage signaling. Defects in MMR are associated with genome-wide instability, predisposition to certain types of cancer including HNPCC, resistance to certain chemotherapeutic agents, and abnormalities in meiosis and sterility in mammalian systems. The Escherichia coli MMR pathway has been extensively studied and is well characterized. In E. coli, the mismatch-activated MutS-MutL-ATP complex licenses MutH to incise the nearest unmethylated GATC sequence. UvrD and an exonuclease generate a gap. This gap is filled by pol III and DNA ligase. The GATC sites are then methylated by Dam. Several human MMR proteins have been identified based on their homology to E. coli MMR proteins. These include human homologs of MutS and MutL. Although E. coli MutS and MutL proteins are homodimers, human MutS and MutL homologs are heterodimers. The role of hemimethylated dGATC sites as a signal for strand discrimination is not conserved from E. coli to human. Human MMR is presumed to be nick-directed in vivo, and is thought to discriminate daughter and template strands using a strand-specific nick.
